Cardiolipin Biosynthesis CL(a-13:0/i-12:0/i-14:0/i-16:0) (SMP0045410, PW046316)

Organism: Homo sapiens
Category: Disease

Description
Cardiolipin (CL) is an important component of the inner mitochondrial membrane where it constitutes about 20% of the total lipid composition. It is essential for the optimal function of numerous enzymes that are involved in mitochondrial energy metabolism. (Wikipedia) Cardiolipin biosynthesis occurs mainly in the mitochondria, but there also exists an alternative synthesis route for CDP-diacylglycerol that takes place in the endoplasmic reticulum. This second route may supplement this pathway. All membrane-localized enzymes are coloured dark green in the image. First, dihydroxyacetone phosphate (or glycerone phosphate) from glycolysis is used by the cytosolic enzyme glycerol-3-phosphate dehydrogenase [NAD(+)] to synthesize sn-glycerol 3-phosphate. Second, the mitochondrial outer membrane enzyme glycerol-3-phosphate acyltransferase esterifies an acyl-group to the sn-1 position of sn-glycerol 3-phosphate to form 1-acyl-sn-glycerol 3-phosphate (lysophosphatidic acid or LPA). Third, the enzyme 1-acyl-sn-glycerol-3-phosphate acyltransferase converts LPA into phosphatidic acid (PA or 1,2-diacyl-sn-glycerol 3-phosphate) by esterifying an acyl-group to the sn-2 position of the glycerol backbone. PA is then transferred to the inner mitochondrial membrane to continue cardiolipin synthesis. Fourth, magnesium-dependent phosphatidate cytidylyltransferase catalyzes the conversion of PA into CDP-diacylglycerol. Fifth, CDP-diacylglycerol--glycerol-3-phosphate 3-phosphatidyltransferase synthesizes phosphatidylglycerophosphate (PGP). Sixth, phosphatidylglycerophosphatase and protein-tyrosine phosphatase dephosphorylates PGP to form phosphatidylglycerol (PG). Last, cardiolipin synthase catalyzes the synthesis of cardiolipin by transferring a phosphatidyl group from a second CDP-diacylglycerol to PG. It requires a divalent metal cation cofactor. Newly synthesized cardiolipins undergo remodeling, a process carried out by the enzyme tafazzin. A mutated tafazzin gene disrupts this post-synthetic remodeling and causes Barth syndrome (BTHS), an X-linked human disease (PMID: 16973164). BTHS patients seem to lack acyl specificity and consequently, many potential cardiolipin species can exist (PMID: 16226238).

Reactions and transport
1. NADH + Dihydroxyacetone phosphate + Hydrogen Ion => NAD + Glycerol 3-phosphate; enzyme: Glycerol-3-phosphate dehydrogenase [NAD(+)], cytoplasmic (GPD1)
2. Anteisotridecanoyl-CoA + Glycerol 3-phosphate => Coenzyme A + LPA(a-13:0/0:0); enzyme: Glycerol-3-phosphate acyltransferase 1, mitochondrial (GPAM)
3. Isododecanoyl-CoA + LPA(a-13:0/0:0) => Coenzyme A + PA(a-13:0/i-12:0); enzyme: 1-acyl-sn-glycerol-3-phosphate acyltransferase epsilon (AGPAT5)
4. PA(a-13:0/i-12:0) + Cytidine triphosphate => CDP-DG(a-13:0/i-12:0) + Pyrophosphate; enzyme: Phosphatidate cytidylyltransferase 2 (CDS2); EC 2.7.7.41
5. CDP-DG(a-13:0/i-12:0) + Glycerol 3-phosphate => Cytidine monophosphate + PGP(a-13:0/i-12:0); enzyme: CDP-diacylglycerol--glycerol-3-phosphate 3-phosphatidyltransferase, mitochondrial (PGS1); EC 2.7.8.5
6. Water + PGP(a-13:0/i-12:0) => PG(a-13:0/i-12:0) + Phosphate; enzyme: Phosphatidylglycerophosphatase and protein-tyrosine phosphatase 1 (PTPMT1)
7. CDP-DG(i-14:0/i-16:0) + PG(a-13:0/i-12:0) => Cytidine monophosphate + CL(a-13:0/i-12:0/i-14:0/i-16:0); enzyme: Cardiolipin synthase (CRLS1)

Linked pathways
Glycolysis via Dihydroxyacetone phosphate

Proteins
Phosphatidate cytidylyltransferase 2 (CDS2, O95674); Cardiolipin synthase (CRLS1, Q9UJA2); CDP-diacylglycerol--glycerol-3-phosphate 3-phosphatidyltransferase, mitochondrial (PGS1, Q32NB8); Glycerol-3-phosphate acyltransferase 1, mitochondrial (GPAM, Q9HCL2); Glycerol-3-phosphate dehydrogenase [NAD(+)], cytoplasmic (GPD1, P21695); Phosphatidylglycerophosphatase and protein-tyrosine phosphatase 1 (PTPMT1, Q8WUK0); 1-acyl-sn-glycerol-3-phosphate acyltransferase epsilon (AGPAT5, Q9NUQ2)

Metabolites
Anteisotridecanoyl-CoA; CDP-DG(a-13:0/i-12:0); CDP-DG(i-14:0/i-16:0); CL(a-13:0/i-12:0/i-14:0/i-16:0); Coenzyme A; Cytidine monophosphate; Cytidine triphosphate; Dihydroxyacetone phosphate; Glycerol 3-phosphate; Hydrogen Ion; Isododecanoyl-CoA; LPA(a-13:0/0:0); NAD; NADH; PA(a-13:0/i-12:0); PG(a-13:0/i-12:0); PGP(a-13:0/i-12:0); Phosphate; Pyrophosphate; Water

References
PMID 16678169, PMID 21173190, PMID 22409430, PMID 18238778, PMID 16460752, PMID 24549054, PMID 7772607, PMID 14702039, PMID 17974005